Galactose metabolism in Alistipes onderdonkii DSM 19147
Subsystem of AGORA 1.03 Alistipes onderdonkii DSM 19147, a genome-scale metabolic model of Alistipes onderdonkii DSM 19147. It holds 6 reactions and 10 genes.

1. 2-dehydro-3-deoxy-6-phosphogalactonate aldolase, EC 4.1.2.21, 4.1.2.55
   2-Dehydro-3-deoxy-D-galactonate 6-phosphate ⇌ Glyceraldehyde 3-phosphate + pyruvate  (cytosol)
   Genes: g.29550.CDS.1242

2. b-galactosidase, EC 3.2.1.108, 3.2.1.23
   H2O + Lactose → D-Galactose + D-glucose  (cytosol)
   Genes: (g.29550.CDS.2521 or g.29550.CDS.2942 or g.29550.CDS.1613 or g.29550.CDS.3271 or g.29550.CDS.2242 or g.29550.CDS.2722 or g.29550.CDS.2187) or (g.29550.CDS.2187 or g.29550.CDS.2722 or g.29550.CDS.2242 or g.29550.CDS.3271 or g.29550.CDS.1613 or g.29550.CDS.2942 or g.29550.CDS.2521)

3. Galactokinase
   ATP + D-Galactose → ADP + (2R,3R,4S,5R,6R)-3,4,5-trihydroxy-6-(hydroxymethyl)oxan-2-yl phosphate + H+  (cytosol)
   Genes: g.29550.CDS.2978

4. UDPglucose-Hexose-1-Phosphate Uridylyltransferase, EC 2.7.7.12
   (2R,3R,4S,5R,6R)-3,4,5-trihydroxy-6-(hydroxymethyl)oxan-2-yl phosphate + UDPglucose ⇌ D-Glucose 1-phosphate + UDP-D-galactose(2-)  (cytosol)

5. UTP-Glucose-1-Phosphate Uridylyltransferase
   D-Glucose 1-phosphate + H+ + UTP ⇌ Diphosphate + UDPglucose  (cytosol)
   Genes: unknown gene

6. UDPglucose 4-Epimerase, EC 5.1.3.2
   UDPglucose ⇌ UDP-D-galactose(2-)  (cytosol)
   Genes: g.29550.CDS.2106